A KEGG organism pathway
Organism: Mannheimia haemolytica M42548 (Prokaryotes > Bacteria > other Gammaproteobacteria > Mannheimia)
Derived from the reference map by orthology, which does not show that the pathway is active here.

## Genes
MHH_c21420: sialidase [K01186; EC 3.2.1.18]
lacZ (MHH_c02100): beta-galactosidase LacZ [K01190; EC 3.2.1.23]
MHH_c07930: alpha-L-fucosidase [K01206; EC 3.2.1.51]

This pathway is Other glycan degradation - Mannheimia haemolytica M42548.
KEGG pathway mhx00511
Class: Metabolism > Glycan biosynthesis and metabolism
